AGORA2 Campylobacter jejuni subsp jejuni PT14: Valine, leucine, and isoleucine metabolism
Organism: Campylobacter jejuni subsp jejuni PT14
24 reactions and 16 genes.

1. dihydroxy-acid dehydratase (2,3-dihydroxy-3-methylbutanoate) (DHAD1), EC 4.2.1.9
   (R)-2,3-Dihydroxy-3-methylbutanoate → 3-methyl-2-oxobutanoate + H2O  (cytosol)
   Genes: 1201032.3.12.peg
   MetaNetX MNXR68691

2. 3-methyl-2-oxobutanoate synthase (3MOBS), EC 2.3.3.13, 4.1.3.12
   3-Carboxy-3-hydroxy-4-methylpentanoate + CoA + H+ ⇌ 3-methyl-2-oxobutanoate + Acetyl-CoA + H2O  (cytosol)
   Genes: 1201032.3.1651.peg
   MetaNetX MNXR3135

3. Valine Transaminase (VALTA), EC 2.6.1.42, 2.6.1.6
   2-Oxoglutarate + L-valine ⇌ 3-methyl-2-oxobutanoate + L-glutamate  (cytosol)
   Genes: 1201032.3.258_18.peg
   KEGG R01214; MetaNetX MNXR96230

4. Isoleucine Transaminase (ILETA), EC 2.6.1.42
   2-Oxoglutarate + L-isoleucine ⇌ 3-methyl-2-oxopentanoate + L-glutamate  (cytosol)
   Genes: 1201032.3.258_18.peg
   Rhea 24804; KEGG R02199; MetaNetX MNXR96228

5. 2-oxoisovalerate dehydrogenase (acylating; 3-methyl-2-oxopentanoate) (OIVD3), EC 1.2.1.25
   3-methyl-2-oxopentanoate + CoA + NAD+ → 2-methylbutanoyl-CoA(4-) + CO2 + NADH  (cytosol)
   MetaNetX MNXR79602

6. Leucine Transaminase (LEUTA), EC 2.6.1.42, 2.6.1.6, 2.6.1.67
   2-Oxoglutarate + L-leucine ⇌ 4-methyl-2-oxopentanoate + L-glutamate  (cytosol)
   Genes: 1201032.3.258_18.peg
   Rhea 18324; KEGG R01090; MetaNetX MNXR96229

7. 2-oxoisovalerate dehydrogenase (acylating; 4-methyl-2-oxopentaoate) (OIVD1r), EC 1.2.1.25
   4-methyl-2-oxopentanoate + CoA + NAD+ ⇌ CO2 + Isovaleryl-CoA + NADH  (cytosol)
   MetaNetX MNXR3955

8. 3 hydroxyisobutyrate dehydrogenase (HIBD), EC 1.1.1.31
   3-hydroxy-2-methylpropanoate + NAD+ → 2-methyl-3-oxopropanoate + H+ + NADH  (cytosol)
   Genes: WP_002891138.1
   MetaNetX MNXR2960

9. (2R,3S)-3-methylmalate:NAD+ oxidoreductase (IPMD2)
   D-erythro-3-Methylmalate + NAD+ → 2-Oxobutanoate + CO2 + NADH  (cytosol)
   Genes: 1201032.3.1650.peg

10. (S)-2-Aceto-2-hydroxybutanoate pyruvate-lyase (carboxylating) (ACHBPL), EC 2.2.1.6
   2-Oxobutanoate + Hydroxy ethyl Thiamin diphosphate ⇌ (S)-2-Aceto-2-hydroxybutanoate + Thiamine diphosphate  (cytosol)
   Genes: 1201032.3.557_6.peg or 1201032.3.558_7.peg
   MetaNetX MNXR79679

11. (S)-2-Aceto-2-hydroxybutanoate isomerase (2AHBUTI), EC 1.1.1.86, 5.4.99.3
   (S)-2-Aceto-2-hydroxybutanoate ⇌ (R)-3-Hydroxy-3-methyl-2-oxopentanoate  (cytosol)
   Genes: (WP_002858483.1 or A911_RS03145) or (WP_002858483.1 or A911_RS03145)
   MetaNetX MNXR76597

12. (R)-2,3-Dihydroxy-3-methylpentanoate:NADP+ oxidoreductase (23DHMPO), EC 1.1.1.86
   (R)-2,3-Dihydroxy-3-methylpentanoate + NADP+ ⇌ (R)-3-Hydroxy-3-methyl-2-oxopentanoate + H+ + NADPH  (cytosol)
   Genes: (WP_002858483.1 or A911_RS03145) or (A911_RS03145 or WP_002858483.1)
   MetaNetX MNXR83171

13. ketol-acid reductoisomerase (2-Acetolactate) (KARA2), EC 1.1.1.86
   (S)-2-Aceto-2-hydroxybutanoate + H+ + NADPH ⇌ (R)-2,3-Dihydroxy-3-methylpentanoate + NADP+  (cytosol)
   Genes: 1201032.3.614.peg

14. Dihydroxy-acid dehydratase (2,3-dihydroxy-3-methylpentanoate) (DHAD2), EC 4.2.1.9
   (R)-2,3-Dihydroxy-3-methylpentanoate → 3-methyl-2-oxopentanoate + H2O  (cytosol)
   Genes: 1201032.3.12.peg
   MetaNetX MNXR79704

15. pyruvatethiamin diphosphate acetaldehydetransferase (ACLS_a), EC 2.2.1.6
   H+ + Pyruvate + Thiamine diphosphate → CO2 + Hydroxy ethyl Thiamin diphosphate  (cytosol)
   Genes: ((A911_RS02870 or WP_002852211.1) and A911_RS02865) or WP_002852093.1
   MetaNetX MNXR73600

16. 2-Acetolactate pyruvate-lyase (carboxylating) (ACLS_b), EC 2.2.1.6
   (S)-2-Acetolactate + Thiamine diphosphate ⇌ Hydroxy ethyl Thiamin diphosphate + Pyruvate  (cytosol)
   Genes: 1201032.3.557_6.peg or 1201032.3.558_7.peg
   MetaNetX MNXR70454

17. acetolactate synthase (ACLS), EC 2.2.1.6
   H+ + 2 Pyruvate → (S)-2-Acetolactate + CO2  (cytosol)
   Genes: WP_002852093.1
   MetaNetX MNXR68259

18. (S)-2-Acetolactate isomerase (ALACI), EC 5.4.99.3, 1.1.1.86
   (S)-2-Acetolactate ⇌ 2-Oxo-3-hydroxyisovalerate  (cytosol)
   Genes: 1201032.3.614.peg
   MetaNetX MNXR74397

19. ketol-acid reductoisomerase (2,3-dihydroxy-3-methylbutanoate) (KARA3), EC 1.1.1.86
   (R)-2,3-Dihydroxy-3-methylbutanoate + NADP+ ⇌ 2-Oxo-3-hydroxyisovalerate + H+ + NADPH  (cytosol)
   Genes: 1201032.3.614.peg
   MetaNetX MNXR74267

20. ketol-acid reductoisomerase (2,3-dihydroxy-3-methylbutanoate) (KARA1), EC 1.1.1.86
   (R)-2,3-Dihydroxy-3-methylbutanoate + NADP+ ⇌ (S)-2-Acetolactate + H+ + NADPH  (cytosol)
   Genes: 1201032.3.614.peg
   MetaNetX MNXR69294

21. 3-isopropylmalate dehydrogenase (EC 1.1.1.85) (IPMDr)
   3-Carboxy-2-hydroxy-4-methylpentanoate + NAD+ ⇌ 3-Carboxy-4-methyl-2-oxopentanoate + H+ + NADH  (cytosol)
   Genes: 1201032.3.1650.peg
   MetaNetX MNXR3132

22. 2-Oxo-4-methyl-3-carboxypentanoate decarboxylation (OMCDC), EC 1.1.1.85
   3-Carboxy-4-methyl-2-oxopentanoate + H+ → 4-methyl-2-oxopentanoate + CO2  (cytosol)
   MetaNetX MNXR3962

23. 3-isopropylmalate dehydratase (IPPMIa), EC 4.2.1.33
   3-Carboxy-2-hydroxy-4-methylpentanoate ⇌ 2-Isopropylmaleate + H2O  (cytosol)
   Genes: 1201032.3.1648_16.peg or 1201032.3.1649_15.peg
   MetaNetX MNXR3134

24. 2-isopropylmalate hydratase (IPPMIb), EC 4.2.1.33
   2-Isopropylmaleate + H2O ⇌ 3-Carboxy-3-hydroxy-4-methylpentanoate  (cytosol)
   Genes: 1201032.3.1648_16.peg or 1201032.3.1649_15.peg
   MetaNetX MNXR3133

Genes: WP_002858483.1, A911_RS03145, 1201032.3.1651.peg, 1201032.3.557_6.peg, 1201032.3.558_7.peg, WP_002852093.1, A911_RS02870, WP_002852211.1, A911_RS02865, 1201032.3.614.peg, 1201032.3.12.peg, WP_002891138.1, 1201032.3.258_18.peg, 1201032.3.1650.peg, 1201032.3.1648_16.peg, 1201032.3.1649_15.peg